Two-component system - Pseudoalteromonas sp. KAN5
KEGG pathway pska02020
Organism: Pseudoalteromonas sp. KAN5 (Prokaryotes > Bacteria > other Gammaproteobacteria > Pseudoalteromonas)
Genes are placed on KEGG's reference pathway by orthology. The organism may not use every step.
Only part of this genome's gene assignments is listed here.
Class: Environmental Information Processing > Signal transduction

Interactions and regulation (reference wiring, genes placed by orthology):
Orthophosphate is linked to phoR (relation type not given).
phoR activates KAN5_00990 [phoB] by phosphorylation.
KAN5_00990 [phoB] induces expression of phoA_1/phoA_2.
Magnesium cation is linked to KAN5_13390 [phoQ] (relation type not given).
KAN5_13390 [phoQ] activates KAN5_13380 [phoP] by phosphorylation.
Polymyxin B is linked to KAN5_13390 [phoQ] (relation type not given).
Potassium cation is linked to envZ (relation type not given).
envZ activates ompR by phosphorylation.
ompR induces expression of KAN5_11780 [ompF].
KAN5_17910 [rstB] activates KAN5_01700 [rstA] by phosphorylation.
csrA induces expression of KAN5_19270 [barA].
KAN5_19270 [barA] activates uvrY by phosphorylation.
baeS activates baeR/KAN5_14790 [baeR] by phosphorylation.
Ubiquinone/Menaquinone/2-Demethylmenaquinone inhibits KAN5_19790 [arcB].
glnD activates KAN5_04670 [glnB].
KAN5_04670 [glnB] activates glnL.
glnL activates ntrC_2 by phosphorylation.
ntrC_2 induces expression of KAN5_25560 [glnA].
Nitrogen is linked to glnL (relation type not given).
yfhK activates the complex of KAN5_01280 [glrR] + rpoN by phosphorylation.
The complex of cheA-2/KAN5_26200 [cheA] + KAN5_04720 [aer]/KAN5_00100 [mcp]/KAN5_11950 [mcp] activates cheB/KAN5_18340 [cheB] and cheV_1/cheV_2 by phosphorylation.
cheB/KAN5_18340 [cheB] inhibits KAN5_04720 [aer]/KAN5_00100 [mcp]/KAN5_11950 [mcp] by demethylation.
cheR_1/cheR_2 activates KAN5_04720 [aer]/KAN5_00100 [mcp]/KAN5_11950 [mcp] by methylation.
KAN5_04570 [algZ] activates algR by phosphorylation.
flrA induces expression of flrB.
flrB activates flrC by phosphorylation.
rpoN induces expression of flrB.
KAN5_17520 [hsbR] inhibits KAN5_17530 [hsbA] by phosphorylation.
KAN5_17530 [hsbA] inhibits KAN5_18830 [flgM].
KAN5_18830 [flgM] inhibits fliA.

Genes:
maeA (KAN5_11690): malate dehydrogenase (oxaloacetate-decarboxylating) [K00027; EC 1.1.1.38]
ccoN (KAN5_09520): cytochrome c oxidase cbb3-type subunit I [K00404; EC 7.1.1.9]
ccoO (KAN5_09510): cytochrome c oxidase cbb3-type subunit II [K00405]
ccoP (KAN5_09490): cytochrome c oxidase cbb3-type subunit III [K00406]
ccoQ (KAN5_09500): cytochrome c oxidase cbb3-type subunit IV [K00407]
petA (KAN5_32470): ubiquinol-cytochrome c reductase iron-sulfur subunit [K00411; EC 7.1.1.8]
KAN5_32480: ubiquinol-cytochrome c reductase cytochrome b subunit [K00412]
KAN5_32490: ubiquinol-cytochrome c reductase cytochrome c1 subunit [K00413]
ybgT (KAN5_06400): cytochrome bd-I ubiquinol oxidase subunit X [K00424; EC 7.1.1.7]
cydA (KAN5_06420): cytochrome bd ubiquinol oxidase subunit I [K00425; EC 7.1.1.7]
cydB (KAN5_06410): cytochrome bd ubiquinol oxidase subunit II [K00426; EC 7.1.1.7]
cheR_1 (KAN5_18800): chemotaxis protein methyltransferase CheR [K00575; EC 2.1.1.80]
cheR_2 (KAN5_26170): chemotaxis protein methyltransferase CheR [K00575; EC 2.1.1.80]
ivdA (KAN5_12070): acetyl-CoA C-acetyltransferase [K00626; EC 2.3.1.9]
glnD (KAN5_06220): [protein-PII] uridylyltransferase [K00990; EC 2.7.7.59]
phoA_1 (KAN5_31540): alkaline phosphatase [K01077; EC 3.1.3.1]
phoA_2 (KAN5_31550): alkaline phosphatase [K01077; EC 3.1.3.1]
KAN5_09220: alkaline phosphatase D [K01113; EC 3.1.3.1]
phoD (KAN5_30880): alkaline phosphatase D [K01113; EC 3.1.3.1]
glsA (KAN5_23130): glutaminase [K01425; EC 3.5.1.2]
KAN5_17790: beta-lactamase class C [K01467; EC 3.5.2.6]
KAN5_27410: UDP-N-acetylglucosamine 2-epimerase (non-hydrolysing) [K01791; EC 5.1.3.14]
KAN5_25560: glutamine synthetase [K01915; EC 6.3.1.2]
gfcE (KAN5_24080): polysaccharide biosynthesis/export protein [K01991]
wza (KAN5_24220): polysaccharide biosynthesis/export protein [K01991]
pstS (KAN5_01010): phosphate transport system substrate-binding protein [K02040]
KAN5_26250: heme a synthase [K02259; EC 1.17.99.9]
dnaA (KAN5_28100): chromosomal replication initiator protein [K02313]
KAN5_18830: negative regulator of flagellin synthesis FlgM [K02398]
fliA (KAN5_18380): RNA polymerase sigma factor FliA [K02405]
fliC_1 (KAN5_18660): flagellin [K02406]
fliC_2 (KAN5_18670): flagellin [K02406]
motC (KAN5_18320): chemotaxis protein MotA [K02556]
motA1 (KAN5_20610): chemotaxis protein MotA [K02556]
rpoN (KAN5_32270): RNA polymerase sigma-54 factor [K03092]
KAN5_00100: methyl-accepting chemotaxis protein [K03406]
KAN5_11950: hypothetical protein [K03406]
cheA-2 (KAN5_18350): two-component system, chemotaxis family, sensor kinase CheA [K03407; EC 2.7.13.3]
KAN5_26200: two-component system, chemotaxis family, sensor kinase CheA [K03407; EC 2.7.13.3]
KAN5_18340: two-component system, chemotaxis family, protein-glutamate methylesterase/glutaminase [K03412; EC 3.1.1.61, 3.5.1.44]
cheB (KAN5_26150): two-component system, chemotaxis family, protein-glutamate methylesterase/glutaminase [K03412; EC 3.1.1.61, 3.5.1.44]
cheV_1 (KAN5_18810): two-component system, chemotaxis family, chemotaxis protein CheV [K03415]
cheV_2 (KAN5_25940): two-component system, chemotaxis family, chemotaxis protein CheV [K03415]
csrA (KAN5_19300): carbon storage regulator [K03563]
KAN5_04720: aerotaxis receptor [K03776]
KAN5_04670: nitrogen regulatory protein P-II 1 [K04751]
phoR (KAN5_01000): two-component system, OmpR family, phosphate regulon sensor histidine kinase PhoR [K07636; EC 2.7.13.3]
KAN5_13390: two-component system, OmpR family, sensor histidine kinase PhoQ [K07637; EC 2.7.13.3]
envZ (KAN5_30700): two-component system, OmpR family, osmolarity sensor histidine kinase EnvZ [K07638; EC 2.7.13.3]
KAN5_17910: two-component system, OmpR family, sensor histidine kinase RstB [K07639; EC 2.7.13.3]
cpxA (KAN5_00560): two-component system, OmpR family, sensor histidine kinase CpxA [K07640; EC 2.7.13.3]
baeS (KAN5_19440): two-component system, OmpR family, sensor histidine kinase BaeS [K07642; EC 2.7.13.3]
KAN5_19790: two-component system, OmpR family, aerobic respiration control sensor histidine kinase ArcB [K07648; EC 2.7.13.3]
KAN5_00990: two-component system, OmpR family, phosphate regulon response regulator PhoB [K07657]
ompR (KAN5_30690): two-component system, OmpR family, phosphate regulon response regulator OmpR [K07659]
KAN5_13380: two-component system, OmpR family, response regulator PhoP [K07660]
KAN5_01700: two-component system, OmpR family, response regulator RstA [K07661]
KAN5_14790: two-component system, OmpR family, response regulator BaeR [K07664]
baeR (KAN5_19430): two-component system, OmpR family, response regulator BaeR [K07664]
KAN5_19270: two-component system, NarL family, sensor histidine kinase BarA [K07678; EC 2.7.13.3]
uvrY (KAN5_15070): two-component system, NarL family, invasion response regulator UvrY [K07689]
glnL (KAN5_25580): two-component system, NtrC family, nitrogen regulation sensor histidine kinase GlnL [K07708; EC 2.7.13.3]
yfhK (KAN5_01260): two-component system, NtrC family, sensor histidine kinase GlrK [K07711; EC 2.7.13.3]
ntrC_2 (KAN5_25590): two-component system, NtrC family, nitrogen regulation response regulator GlnG [K07712]
KAN5_01280: two-component system, NtrC family, response regulator GlrR [K07715]
torR (KAN5_26070): two-component system, OmpR family, torCAD operon response regulator TorR [K07772]
cusA (KAN5_24640): copper/silver efflux system protein [K07787]
KAN5_29340: putative tricarboxylic transport membrane protein [K07793]
KAN5_29330: putative tricarboxylic transport membrane protein [K07794]
cusC (KAN5_24660): outer membrane protein, copper/silver efflux system [K07796]
KAN5_24650: membrane fusion protein, copper/silver efflux system [K07798]
KAN5_04570: two-component system, LytTR family, sensor histidine kinase AlgZ [K08082; EC 2.7.13.3]
algR (KAN5_04580): two-component system, LytTR family, response regulator AlgR [K08083]
cyf (KAN5_24860): cytochrome c [K08738]
KAN5_11780: outer membrane pore protein F [K09476]
natB (KAN5_03580): sodium transport system permease protein [K09696]
KAN5_12330: sodium transport system permease protein [K09696]
natA_1 (KAN5_03570): sodium transport system ATP-binding protein [K09697; EC 7.2.2.4]
natA_2 (KAN5_12340): sodium transport system ATP-binding protein [K09697; EC 7.2.2.4]
KAN5_09940: CRP/FNR family transcriptional regulator, cyclic AMP receptor protein [K10914]
flrA (KAN5_18610): sigma-54 dependent transcriptional regulator, flagellar regulatory protein [K10941]
flrB (KAN5_18590): two-component system, sensor histidine kinase FlrB [K10942; EC 2.7.13.3]
flrC (KAN5_18580): two-component system, response regulator FlrC [K10943]
tolC (KAN5_21680): outer membrane protein [K12340]
KAN5_24060: tyrosine-protein kinase Etk/Wzc [K16692; EC 2.7.10.3]
KAN5_17520: two-component system, HptB-dependent secretion and biofilm response regulator [K20977]
KAN5_17530: HptB-dependent secretion and biofilm anti anti-sigma factor [K20978]
